Cardiolipin Biosynthesis CL(8:0/12:0/i-14:0/25:0) (SMP0227380)

Organism: Homo sapiens
Category: Metabolite Pathway / Metabolic

Reactions among these elements
1. Dihydroxyacetone phosphate + NADH => Glycerol 3-phosphate + NAD; catalysed by Glycerol-3-phosphate dehydrogenase [NAD(+)], cytoplasmic (GPD1)
2. Octanoyl-CoA + Glycerol 3-phosphate => Coenzyme A + LysoPA(8:0/0:0); catalysed by Glycerol-3-phosphate acyltransferase (GPAM)
3. LysoPA(8:0/0:0) + Lauroyl-CoA => Coenzyme A + PA(8:0/12:0); catalysed by 1-Acyl-sn-glycerol-3-phosphate acyltransferase epsilon

Proteins
Glycerol-3-phosphate dehydrogenase [NAD(+)], cytoplasmic (GPD1, P21695); 1-Acyl-sn-glycerol-3-phosphate acyltransferase epsilon (AGPAT5, Q9NUQ2); Phosphatidate cytidylyltransferase 2 (CDS2, O95674); CDP-diacylglycerol--glycerol-3-phosphate 3-phosphatidyltransferase, mitochondrial (PGS1, Q32NB8); Phosphatidylglycerophosphatase and protein-tyrosine phosphatase 1 (PTPMT1, Q8WUK0); Cardiolipin synthase (CRLS1, Q9UJA2); Glycerol-3-phosphate acyltransferase

Genes in the diagram
GPAM

Metabolites
Coenzyme A; Cytidine monophosphate; Cytidine triphosphate; Dihydroxyacetone phosphate; Glycerol 3-phosphate; Hydrogen Ion; Lauroyl-CoA; LysoPA(8:0/0:0); NAD; NADH; Octanoyl-CoA; PA(8:0/12:0); PG(16:0/16:0); Phosphate; Pyrophosphate; Water

Summary
Cardiolipin (CL) is an important component of the inner mitochondrial membrane where it constitutes about 20% of the total lipid composition. It is essential for the optimal function of numerous enzymes that are involved in mitochondrial energy metabolism (Wikipedia). Cardiolipin biosynthesis occurs mainly in the mitochondria, but there also exists an alternative synthesis route for CDP-diacylglycerol that takes place in the endoplasmic reticulum. This second route may supplement this pathway. All membrane-localized enzymes are coloured dark green in the image. First, dihydroxyacetone phosphate (or glycerone phosphate) from glycolysis is used by the cytosolic enzyme glycerol-3-phosphate dehydrogenase [NAD(+)] to synthesize sn-glycerol 3-phosphate. Second, the mitochondrial outer membrane enzyme glycerol-3-phosphate acyltransferase esterifies an acyl-group to the sn-1 position of sn-glycerol 3-phosphate to form 1-acyl-sn-glycerol 3-phosphate (lysophosphatidic acid or LPA). Third, the enzyme 1-acyl-sn-glycerol-3-phosphate acyltransferase converts LPA into phosphatidic acid (PA or 1,2-diacyl-sn-glycerol 3-phosphate) by esterifying an acyl-group to the sn-2 position of the glycerol backbone. PA is then transferred to the inner mitochondrial membrane to continue cardiolipin synthesis. Fourth, magnesium-dependent phosphatidate cytidylyltransferase catalyzes the conversion of PA into CDP-diacylglycerol. Fifth, CDP-diacylglycerol--glycerol-3-phosphate 3-phosphatidyltransferase synthesizes phosphatidylglycerophosphate (PGP). Sixth, phosphatidylglycerophosphatase and protein-tyrosine phosphatase dephosphorylates PGP to form phosphatidylglycerol (PG). Last, cardiolipin synthase catalyzes the synthesis of cardiolipin by transferring a phosphatidyl group from a second CDP-diacylglycerol to PG. It requires a divalent metal cation cofactor.

References
PMID 16678169, PMID 21173190, PMID 22409430, PMID 18238778, PMID 16460752, PMID 24549054, PMID 7772607, PMID 14702039, PMID 17974005